AUG15_reduced_model_CF_WT_P4_Bio141 (LewisLabUCSD/iCHO3K): STEROID METABOLISM
Organism: an organism or community that the file does not name
7 reactions and 14 genes.

1. 3Alpha, 7Alpha, 12Alpha-Trihydroxy-5Beta-Cholest-24-Enoyl Coenzyme A Hydratase (HMR_1644)
   h2o + 3alpha,7alpha,12alpha-trihydroxy-5beta-cholest-24-enoyl coenzyme a => (24r,25r)-3alpha,7alpha,12alpha,24-tetrahydroxy-5beta-cholestan-26-oyl coenzyme a  (mitochondrion)
   Genes: Hsd17b4

2. 3-Hydroxyacyl Coenzyme A Dehydrogenase (HMR_1651)
   NAD+ + (24r,25r)-3alpha,7alpha,12alpha,24-tetrahydroxy-5beta-cholestan-26-oyl coenzyme a <=> H+ + NADH + 3a,7a,12a-trihydroxy-5b-24-oxocholestanoyl coenzyme a  (mitochondrion)
   Genes: Hsd17b10 or Hadha or Hadh

3. testicular 17-beta-hydroxysteroid dehydrogenase (HSD17B1), EC 1.1.1.51, 1.1.1.62
   H+ + NADPH + estrone cytosol <=> NADP+ + estradiol c  (cytosol)
   Genes: Hsd17b1 or Hsd17b8

4. GapFill-R03089
   H+ + o2 + NADPH + estradiol c <=> h2o + NADP+ + estriol c  (cytosol)
   Genes: LOC100751269

5. 17Beta-Estradiol 17-Dehydrogenase (HSD17B7r), EC 1.1.1.51, 1.1.1.62
   H+ + NADPH + estrone cytosol => NADP+ + estradiol c  (endoplasmic reticulum)
   Genes: LOC100762147 or Hsd17b2 or Hsd17b1 or Hsd17b7 or Hsd17b12 or Hsd17b11 or Hsd17b8

6. 17-beta-hydroxysteroid dehydrogenase (HSD17B8r), EC 1.1.1.51, 1.1.1.62
   H+ + NADH + estrone cytosol => NAD+ + estradiol c  (endoplasmic reticulum)
   Genes: Hsd17b2 or Hsd17b12 or Hsd17b3

7. UDP-glucuronosyltransferase 1-10 precursor, microsomal (UGT1A2r), EC 2.4.1.95
   2 udp-d-glucuronate + bilirubin cytosol => 2 udp c9h11n2o12p2 + bilirubin beta-diglucuronide  (endoplasmic reticulum)
   Genes: LOC100755423